Path2Models BMID000000142769: Glycerophospholipid metabolism
Organism: Sulfolobus acidocaldarius Ron12/I
4 reactions and 5 genes.
The model assigns no subsystems; reactions are grouped by the KEGG pathway of their KEGG reaction, so a group may be only a fragment of its pathway. Arrows are two-way because the pipeline did not curate directions.

1. sn-Glycero-3-phosphoethanolamine glycerophosphohydrolase, EC 3.1.4.2, 3.1.4.46
   H2O + sn-glycero-3-phosphoethanolamine zwitterion ⇌ H(+) + ethanolamine + sn-glycerol 3-phosphate(2-)  (intracellular)
   Genes: SACRON12I_RS10470

2. sn-Glycerol-3-phosphate:(acceptor) 2-oxidoreductase, EC 1.1.5.3, 1.1.99.5
   H(+) + sn-glycerol 3-phosphate(2-) + FAD ⇌ H(+) + FADH2 + glycerone phosphate  (intracellular)
   Genes: SACRON12I_RS05330 or SACRON12I_RS09825 or SACRON12I_RS10995

3. sn-Glycero-3-phosphocholine glycerophosphohydrolase, EC 3.1.4.2, 3.1.4.46
   H2O + L-alpha-glycerophosphocholine ⇌ H(+) + sn-glycerol 3-phosphate(2-) + choline  (intracellular)
   Genes: SACRON12I_RS10470

4. CDP-diacylglycerol:sn-glycerol-3-phosphate 3-phosphatidyltransferase, EC 2.7.8.5
   H(+) + CMP + 3-(3-sn-phosphatidyl)-sn-glycerol 1-phosphate ⇌ a CDP-diacylglycerol + sn-glycerol 3-phosphate(2-)  (intracellular)
   Genes: pgsA